Bacterial secretion system - Yersinia pseudotuberculosis PB1/+ (serotype 1B)
KEGG pathway ypb03070
Organism: Yersinia pseudotuberculosis PB1/+ (serotype 1B) (Prokaryotes > Bacteria > Enterobacteria > Yersinia)
Derived from the reference map by orthology, which does not show that the pathway is active here.
Class: Environmental Information Processing > Membrane transport

Gram-negative bacteria secrete a wide range of proteins whose functions include biogenesis of organelles, such as pilli and flagella, nutrient acquisition, virulence, and efflux of drugs and other toxins. Six distinct secretion systems have been shown to mediate protein export through the inner and outer membranes of Gram-negative bacteria. These pathways are highly conserved throughout the Gram-negative bacterial species. In Gram-positive bacteria, secreted proteins are commonly translocated across the single membrane by the Sec pathway or the two-arginine (Tat) pathway.

Genes:
YPTS_3541: type I secretion outer membrane protein, TolC family [K12340]
YPTS_3620: outer membrane efflux protein [K12340]
YPTS_0340: type III secretion system needle protein [K03221]
YPTS_4211: type III secretion system needle protein [K03221]
YPTS_4286: type III secretion YscO fmaily protein [K04056]
YPTS_4287: type III secretion system needle length determinant [K04057]
YPTS_4281: type III secretion protein, YscX family [K04059]
YPTS_0336: type III secretion outer membrane pore, YscC/HrcC family [K03219]
YPTS_4208: type III secretion outer membrane pore, YscC/HrcC family [K03219]
YPTS_4284: type III secretion regulator YopN/LcrE/InvE/MxiC [K04058]
YPTS_0343: type III secretion apparatus lipoprotein, YscJ/HrcJ family [K03222]
YPTS_4215: type III secretion apparatus lipoprotein, YscJ/HrcJ family [K03222]
YPTS_0351: Yop virulence translocation R [K03226]
YPTS_4289: Yop virulence translocation R [K03226]
YPTS_0352: type III secretion protein, HrpO family [K03227]
YPTS_4290: type III secretion protein, HrpO family [K03227]
YPTS_0353: type III secretion protein SpaR/YscT/HrcT [K03228]
YPTS_4291: type III secretion protein SpaR/YscT/HrcT [K03228]
YPTS_0354: type III secretion protein, YscU/HrpY family [K03229]
YPTS_4292: type III secretion protein, YscU/HrpY family [K03229]
YPTS_0346: type III secretion protein, HrcV family [K03230]
YPTS_4279: type III secretion protein, HrcV family [K03230]
YPTS_0347: type III secretion apparatus H+-transporting two-sector ATPase [K03224; EC 7.4.2.8]
YPTS_4285: type III secretion apparatus H+-transporting two-sector ATPase [K03224; EC 7.4.2.8]
YPTS_0350: type III secretion system apparatus protein YscQ/HrcQ [K03225]
YPTS_4288: type III secretion system apparatus protein YscQ/HrcQ [K03225]
YPTS_4217: type III secretion apparatus protein, HrpE/YscL family [K03223]
YPTS_3187: general secretion pathway protein D [K02453]
YPTS_3176: conserved hypothetical protein [K02465]
YPTS_3188: general secretion pathway protein C [K02452]
YPTS_3185: type II secretion system protein [K02455]
YPTS_3184: general secretion pathway protein G [K02456]
YPTS_3183: general secretion pathway protein H [K02457]
YPTS_3182: type II secretion system protein I/J [K02458]
YPTS_3181: general secretion pathway protein J [K02459]
YPTS_3180: general secretion pathway protein K [K02460]
YPTS_3179: general secretion pathway protein L [K02461]
YPTS_3186: type II secretion system protein E [K02454; EC 7.4.2.8]
YPTS_3177: peptidase A24A domain protein [K02464; EC 3.4.23.43, 2.1.1.-]
YPTS_0971: protein-export membrane protein SecD [K03072]
YPTS_0972: protein-export membrane protein SecF [K03074]
YPTS_0297: preprotein translocase, SecE subunit [K03073]
YPTS_0507: preprotein translocase, SecG subunit [K03075]
YPTS_3870: preprotein translocase, SecY subunit [K03076]
YPTS_0970: preprotein translocase, YajC subunit [K03210]
YPTS_4202: 60 kDa inner membrane insertion protein [K03217]
YPTS_0724: preprotein translocase, SecA subunit [K03070; EC 7.4.2.8]
YPTS_0723: secretion monitor family proten [K13301]
YPTS_0236: signal recognition particle-docking protein FtsY [K03110]
YPTS_0065: protein-export protein SecB [K03071]
YPTS_0869: signal recognition particle protein [K03106; EC 3.6.5.4]
YPTS_0274: twin-arginine translocation protein, TatA/E family subunit [K03116]
YPTS_0275: twin-arginine translocation protein, TatB subunit [K03117]
YPTS_0276: Sec-independent protein translocase, TatC subunit [K03118]
YPTS_1147: twin-arginine translocation protein, TatA/E family subunit [K03425]
YPTS_2085: Hemolysin activator HlyB domain protein [K11017]
YPTS_3837: Hemolysin activator HlyB domain protein [K11017]
YPTS_3838: filamentous haemagglutinin family outer membrane protein [K11016]
YPTS_4238: YadA domain protein [K12341]
YPTS_1513: Haemagluttinin domain protein [K12342]
YPTS_1514: conserved hypothetical protein [K12342]
YPTS_0671: type VI secretion system Vgr family protein [K11904]
YPTS_1597: type VI secretion system Vgr family protein [K11904]
YPTS_1600: type VI secretion system Vgr family protein [K11904]
YPTS_2756: type VI secretion system Vgr family protein [K11904]
YPTS_3379: type VI secretion system Vgr family protein [K11904]
YPTS_3421: type VI secretion system Vgr family protein [K11904]
YPTS_3807: type VI secretion system Vgr family protein [K11904]
YPTS_0666: protein of unknown function DUF796 [K11903]
YPTS_1595: type VI secretion system effector, Hcp1 family [K11903]
YPTS_2761: type VI secretion system effector, Hcp1 family [K11903]
YPTS_3381: type VI secretion system effector, Hcp1 family [K11903]
YPTS_3823: type VI secretion system effector, Hcp1 family [K11903]
YPTS_0676: putative lipoprotein [K11906]
YPTS_1612: conserved hypothetical protein [K11906]
YPTS_2760: conserved hypothetical protein [K11906]
YPTS_3816: lipoprotein [K11906]
YPTS_0679: type VI secretion protein IcmF [K11891]
YPTS_1606: ImcF domain protein [K11891]
YPTS_2757: type VI secretion protein IcmF [K11891]
YPTS_3809: type VI secretion protein IcmF [K11891]
YPTS_0678: type IV / VI secretion system protein, DotU family [K11892]
YPTS_1593: conserved hypothetical protein [K11892]
YPTS_2758: type VI secretion system OmpA/MotB family protein [K11892]
YPTS_3383: possibly conserved membrane protein [K11892]
YPTS_3814: membrane protein [K11892]
YPTS_0670: type VI secretion ATPase, ClpV1 family [K11907]
YPTS_1596: type VI secretion ATPase, ClpV1 family [K11907]
YPTS_2768: type VI secretion ATPase, ClpV1 family [K11907]
YPTS_3380: type VI secretion ATPase, ClpV1 family [K11907]
YPTS_3813: type VI secretion ATPase, ClpV1 family [K11907]

Compounds on the reference map, across all species:
ATP
